lane121s003960_shovill (franciscozorrilla/soil_auxo): Inorganic Ion Transport and Metabolism
Organism: an organism or community that the file does not name
23 reactions and 15 genes.
The model file names no subsystems; reactions are grouped by the subsystem or pathway that their identifiers have in BiGG, VMH, KEGG or MetaCyc, so a group may be only a fragment of its pathway.

reaction | equation | compartment | EC | gene rule | PMID
ASR: Arsenate reductase | Arsenate + 2 Reduced glutathione + 2 H+ -> Arsenite + Oxidized glutathione + H2O | cytosol | 1.20.4.1 | contig00030_55 | -
FDMO2: FMNH2-dependent monooxygenase (methanesulfonate) | Reduced FMN + Methanesulfonate + O2 -> Formaldehyde + FMN C17H19N4O9P + H2O + H+ + Sulfite | cytosol | 1.14.14.34, 1.14.14.5 | - | -
FDMO4: FMNH2-dependent monooxygenase (butanesulfonate) | Butanesulfonate + Reduced FMN + O2 -> Butanal + FMN C17H19N4O9P + H2O + H+ + Sulfite | cytosol | 1.14.14.5 | - | -
FE2abcpp: Iron (II) transport via ABC system (periplasm) | ATP [cytosol] + Fe2+ [periplasm] + H2O [cytosol] -> ADP [cytosol] + Fe2+ [cytosol] + H+ [cytosol] + Phosphate [cytosol] | several | - | contig00003_76 or contig00014_81 | -
Kt3pp: Potassium transport out via proton antiport (periplasm) | H+ [periplasm] + Potassium [cytosol] -> H+ [cytosol] + Potassium [periplasm] | several | - | contig00066_12 | -
MG2uabcpp: Magnesium (Mg+2) ABC transporter (ubtake, periplasm) | ATP [cytosol] + H2O [cytosol] + Magnesium [periplasm] -> ADP [cytosol] + H+ [cytosol] + Magnesium [cytosol] + Phosphate [cytosol] | several | 3.6.3.2 | contig00029_31 | -
MOBDabcpp: Molybdate transport via ABC system (periplasm) | ATP [cytosol] + H2O [cytosol] + Molybdate [periplasm] -> ADP [cytosol] + H+ [cytosol] + Molybdate [cytosol] + Phosphate [cytosol] | several | 3.6.3.29 | contig00005_169 or contig00015_15 or (contig00001_179 and contig00015_15) or (contig00001_179 and contig00033_24) | -
NAt3pp: Sodium transport out via proton antiport (cytoplasm to periplasm) | H+ [periplasm] + Sodium [cytosol] -> H+ [cytosol] + Sodium [periplasm] | several | - | contig00066_12 | -
NH4tpp: Ammonia reversible transport (periplasm) | Ammonium [periplasm] <-> Ammonium [cytosol] | several | - | none (spontaneous) | -
NO2t2rpp: Nitrite transport in via proton symport, reversible (periplasm) | H+ [periplasm] + Nitrite [periplasm] -> H+ [cytosol] + Nitrite [cytosol] | several | - | contig00002_125 | -
O2tpp: O2 transport via diffusion (periplasm) | O2 [periplasm] <-> O2 [cytosol] | several | - | none (spontaneous) | -
SULabcpp: Sulfate transport via ABC system (periplasm) | ATP [cytosol] + H2O [cytosol] + Sulfate [periplasm] -> ADP [cytosol] + H+ [cytosol] + Phosphate [cytosol] + Sulfate [cytosol] | several | 3.6.3.25 | contig00005_169 or contig00015_15 or (contig00001_179 and contig00015_15) or (contig00001_179 and contig00033_24) | -
TSULabcpp: Thiosulfate transport via ABC system (periplasm) | ATP [cytosol] + H2O [cytosol] + Thiosulfate [periplasm] -> ADP [cytosol] + H+ [cytosol] + Phosphate [cytosol] + Thiosulfate [cytosol] | several | 3.6.3.25 | contig00005_169 or contig00015_15 or (contig00001_179 and contig00015_15) or (contig00001_179 and contig00033_24) | -
CD2t3pp: Cadmium (Cd+2) transport out via proton antiport (periplasm) | Cadmium [cytosol] + H+ [periplasm] -> Cadmium [periplasm] + H+ [cytosol] | several | - | contig00019_3 | -
CD2tpp: Cadmium (+2) transport in via permease (no H+) | Cadmium [periplasm] -> Cadmium [cytosol] | several | - | - | -
COBALT2t3pp: Cobalt (Co+2) transport out via proton antiport (periplasm) | Co2+ [cytosol] + H+ [periplasm] -> Co2+ [periplasm] + H+ [cytosol] | several | - | contig00019_3 | -
Cobalt2abcppI: Cobalt II transport via ABC system periplasm I | ATP [cytosol] + Co2+ [periplasm] + H2O [cytosol] -> ADP [cytosol] + Co2+ [cytosol] + H+ [cytosol] + Phosphate [cytosol] | several | - | contig00004_138 | -
MN2t3pp: Manganese (Mn+2) transport out via proton antiport (periplasm) | H+ [periplasm] + Manganese [cytosol] -> H+ [cytosol] + Manganese [periplasm] | several | - | contig00019_3 | -
MNabc_1: Manganese Mn2 transport via ABC system periplasm | ATP [cytosol] + H2O [cytosol] + Manganese [periplasm] -> ADP [cytosol] + H+ [cytosol] + Manganese [cytosol] + Phosphate [cytosol] | several | 3.6.3.35 | contig00005_169 | -
NI2t3pp: Nickle (Ni+2) transport out via proton antiport (periplasm) | H+ [periplasm] + Nickel [cytosol] -> H+ [cytosol] + Nickel [periplasm] | several | - | contig00019_3 | -
NI2uabcpp: Nickel transport via ABC system (uptake, periplasm) | ATP [cytosol] + H2O [cytosol] + Nickel [periplasm] -> ADP [cytosol] + H+ [cytosol] + Nickel [cytosol] + Phosphate [cytosol] | several | 3.6.3.24 | contig00020_30 or contig00069_5 | -
ZN2t3pp: Zinc (Zn+2) transport out via proton antiport (periplasm) | H+ [periplasm] + Zinc [cytosol] -> H+ [cytosol] + Zinc [periplasm] | several | - | contig00019_3 | -
ZNabcpp: Zinc (Zn+2) transport via ABC system (periplasm) | ATP [cytosol] + H2O [cytosol] + Zinc [periplasm] -> ADP [cytosol] + H+ [cytosol] + Phosphate [cytosol] + Zinc [cytosol] | several | 3.6.3.5 | contig00005_169 or contig00020_20 | -

Genes: contig00030_55, contig00019_3, contig00004_138, contig00003_76, contig00014_81, contig00066_12, contig00029_31, contig00005_169, contig00015_15, contig00001_179, contig00033_24, contig00020_30, contig00069_5, contig00002_125, contig00020_20